Carbon fixation pathways in prokaryotes in Bifidobacterium thermophilum RBL67
Subsystem of Path2Models BMID000000142219, a genome-scale metabolic model of Bifidobacterium thermophilum RBL67. It holds 18 reactions and 20 genes.
The model assigns no subsystems; reactions are grouped by the KEGG pathway of their KEGG reaction, so a group may be only a fragment of its pathway. Arrows are two-way because the pipeline did not curate directions.

1. Succinate:CoA ligase (ADP-forming) (MNXR4958_i), EC 6.2.1.4, 6.2.1.5
   ADP + phosphate + succinyl-CoA(5-) <=> CoA + succinate(2-) + ATP  (intracellular)
   Genes: D805_1049 or D805_1050

2. Succinate:(acceptor) oxidoreductase (MNXR55430_i), EC 1.3.5.1, 1.3.99.1
   H(+) + succinate(2-) + FAD <=> H(+) + FADH2 + fumarate(2-)  (intracellular)
   Genes: D805_0780 or D805_0781

3. succinyl-CoA:malate CoA-transferase (MNXR14596_i), EC 2.8.3.-
   succinyl-CoA(5-) + (S)-malate <=> (S)-malyl-CoA + succinate(2-)  (intracellular)
   Genes: D805_1049 or D805_1050

4. isocitrate hydro-lyase (cis-aconitate-forming) (MNXR30609_i), EC 4.2.1.3
   H2O + cis-aconitate(3-) <=> isocitrate(3-)  (intracellular)
   Genes: D805_0711

5. Isocitrate:NADP+ oxidoreductase (decarboxylating) (MNXR31729_i), EC 1.1.1.42
   CO(2) + 2-oxoglutarate + NADPH <=> NADP(+) + isocitrate(3-)  (intracellular)
   Genes: D805_1006

6. 5,10-methylenetetrahydrofolate:NADP+ oxidoreductase (MNXR3642_i), EC 1.5.1.5
   (6R)-5,10-methylenetetrahydrofolate + NADP(+) <=> (6R)-5,10-methenyltetrahydrofolate + NADPH  (intracellular)
   Genes: D805_0875

7. 5,10-Methenyltetrahydrofolate 5-hydrolase (decyclizing) (MNXR3641_i), EC 3.5.4.9, 6.3.4.3
   H2O + (6R)-5,10-methenyltetrahydrofolate <=> H(+) + 10-formyltetrahydrofolate(2-)  (intracellular)
   Genes: D805_0875

8. Formate:tetrahydrofolate ligase (ADP-forming) (MNXR2319_i), EC 3.5.4.9, 6.3.4.3
   ATP + formate + (6S)-5,6,7,8-tetrahydrofolate <=> 10-formyltetrahydrofolate(2-) + ADP + phosphate  (intracellular)
   Genes: D805_0252 or D805_1047 or D805_1187

9. citrate hydro-lyase (cis-aconitate-forming) (MNXR443_i), EC 4.2.1.3, 4.2.1.4
   H2O + cis-aconitate(3-) <=> citrate  (intracellular)
   Genes: D805_0711

10. acetyl-CoA:oxaloacetate C-acetyltransferase [(pro-S)-carboxymethyl-forming, ADP-phosphorylating] (MNXR389_i), EC 2.3.3.8, 4.1.3.6
   CoA + citrate + ATP <=> acetyl-CoA(4-) + oxaloacetate + ADP + phosphate  (intracellular)
   Genes: D805_1275

11. acetyl-CoA:phosphate acetyltransferase (MNXR4502_i), EC 2.3.1.8
   CoA + acetyl phosphate(2-) <=> acetyl-CoA(4-) + phosphate  (intracellular)
   Genes: D805_0896

12. Acetyl-CoA:carbon-dioxide ligase (ADP-forming) (MNXR358_i), EC 6.4.1.2
   H(+) + malonyl-CoA(5-) + ADP + phosphate <=> acetyl-CoA(4-) + ATP + bicarbonate  (intracellular)
   Genes: D805_1223 or D805_1520

13. pyruvate:ferredoxin 2-oxidoreductase (CoA-acetylating) (MNXR56605_i), EC 1.2.7.-, 1.2.7.1
   H(+) + CO(2) + reduced ferredoxin + acetyl-CoA(4-) <=> CoA + oxidized ferredoxin + pyruvate  (intracellular)
   Genes: D805_0768 or D805_1779

14. 2-oxoglutarate:ferredoxin oxidoreductase (decarboxylating) (MNXR3972_i), EC 1.2.7.3
   2 H(+) + CO(2) + 2 reduced ferredoxin + succinyl-CoA(5-) <=> CoA + 2 oxidized ferredoxin + 2-oxoglutarate  (intracellular)
   Genes: D805_1779

15. ATP:pyruvate,water phosphotransferase (MNXR4414_i), EC 2.7.9.2
   H2O + pyruvate + ATP <=> 2 H(+) + AMP + phosphoenolpyruvate + phosphate  (intracellular)
   Genes: D805_0880

16. phosphate:oxaloacetate carboxy-lyase (adding phosphate;phosphoenolpyruvate-forming) (MNXR4381_i), EC 4.1.1.31
   H(+) + oxaloacetate + phosphate <=> CO(2) + H2O + phosphoenolpyruvate  (intracellular)
   Genes: D805_0023

17. ATP:acetate phosphotransferase (MNXR390_i), EC 2.7.2.1, 2.7.2.15
   acetyl phosphate(2-) + ADP <=> acetate + ATP  (intracellular)
   Genes: D805_0895

18. 5-methyltetrahydrofolate:NAD+ oxidoreductase (MNXR3644_i), EC 1.5.1.20
   H(+) + NADH(2-) + (6R)-5,10-methylenetetrahydrofolate <=> 5-methyltetrahydrofolate(2-) + NAD(+)  (intracellular)
   Genes: D805_1096